Exchange and demand reactions in an organism or community that the file does not name
Subsystem of AAA028P02_SEED_model (celawson87/reverseEcology), a genome-scale metabolic model of an organism or community that the file does not name. It holds 41 reactions.

Boundary reactions, extracellular_0, both ways: met-L-ala-L; Ala-Leu; Gly-Cys; Phosphate; Gly-Tyr; L-Lysine; Spermidine; Glycerol-3-phosphate; K+; Cys-Gly; ala-L-glu-L; gly-asp-L; Ala-His; Gly-Leu; ala-L-asp-L; D-Mannitol; Ala-Gln; NH3; Fe2+; Cl-; BIOT; gly-glu-L; Zn2+; Gly-Gln; gly-asn-L; Sulfate; L-alanylglycine; Na+; Gly-Met; Gly-Phe; Thiamin; Urea; Putrescine; ala-L-Thr-L; gly-pro-L; Mg; fe3; H2O; CO2; O2.

Boundary reactions, cytosol_0, both ways: Biomass.